Pentose and glucuronate interconversions - Sulfitobacter sp. D7
KEGG pathway suld00040
Organism: Sulfitobacter sp. D7 (Prokaryotes > Bacteria > Alphaproteobacteria > Sulfitobacter)
The steps and any description are KEGG's general ones. This genome's genes are matched to them by orthology.
Class: Metabolism > Carbohydrate metabolism

[Reactions]
* UDP-glucose <=> UDP-glucuronate. UDP-glucose + H2O + 2 NAD+ <=> UDP-glucuronate + 2 NADH + 2 H+ (R00286, EC 1.1.1.22). Catalysed by UDPglucose 6-dehydrogenase: B5M07_02720, B5M07_17245.
* D-Xylulose <=> D-Xylulose 5-phosphate. ATP + D-Xylulose <=> ADP + D-Xylulose 5-phosphate (R01639, EC 2.7.1.17). Catalysed by xylulokinase: B5M07_17040.
* D-Glucose 1-phosphate => UDP-glucose. UTP + D-Glucose 1-phosphate <=> Diphosphate + UDP-glucose (R00289, EC 2.7.7.9). Catalysed by UTP--glucose-1-phosphate uridylyltransferase: B5M07_00190.
* 2,5-Dioxopentanoate => 2-Oxoglutarate. 2,5-Dioxopentanoate + NADP+ + H2O <=> 2-Oxoglutarate + NADPH + H+ (R00264, EC 1.2.1.26). Catalysed by 2,5-dioxopentanoate dehydrogenase: B5M07_05315, B5M07_16935, B5M07_17135.
* D-Xylose <=> D-Xylulose (R01432, EC 5.3.1.5). Catalysed by xylose isomerase: B5M07_17010.
* D-Ribulose 5-phosphate <=> D-Xylulose 5-phosphate (R01529, EC 5.1.3.1). Catalysed by ribulose-phosphate 3-epimerase: B5M07_03495.
